AGORA2 Clostridiaceae nov ERR1022373: genome-scale metabolic model of Clostridiaceae nov ERR1022373 (version 2.01)
AGORA2 reconstructs the metabolism of human-associated microbes: drafts from KBase/ModelSEED refined with the DEMETER pipeline (Heinken et al. 2023, PMID 36658342).

The model has 1092 reactions, 1021 metabolites and 776 genes. Metabolites by compartment: cytosol 902, extracellular space 119.

Subsystems (reactions, genes):
- Glycerophospholipid metabolism: 176, 22
- Exchange/demand reaction: 129, 108
- Transport, extracellular: 127, 154
- Fatty acid synthesis: 77, 7
- Nucleotide interconversion: 56, 33
- Cell wall biosynthesis: 47, 20
- Glycolysis/gluconeogenesis: 29, 44
- Folate metabolism: 23, 19
- Pyrimidine synthesis: 23, 21
- Valine, leucine, and isoleucine metabolism: 22, 12
- Peptide metabolism: 18, 5
- Pyruvate metabolism: 17, 25
- Methionine and cysteine metabolism: 15, 16
- Vitamin B12 metabolism: 14, 8
- Aminosugar metabolism: 14, 25
- Ubiquinone and other terpenoid-quinone biosynthesis: 14, 1
- Terpenoid backbone biosynthesis: 14, 10
- Pentose phosphate pathway: 14, 24
- Starch and sucrose metabolism: 13, 20
- Glycine, serine, alanine, and threonine metabolism: 13, 18
- Arginine and proline metabolism: 12, 16
- Purine synthesis: 11, 9
- Histidine metabolism: 11, 13
- CoA synthesis: 10, 8
- Phenylalanine metabolism: 10, 11
- Pyrimidine catabolism: 10, 6
- NAD metabolism: 10, 8
- Purine catabolism: 9, 8
- Tryptophan metabolism: 9, 9
- Citric acid cycle: 9, 6
- Alanine and aspartate metabolism: 9, 14
- Fatty acid oxidation: 8, 4
- Thiamine metabolism: 8, 12
- Reactions with no subsystem: 8, 13
- Fructose and mannose metabolism: 8, 9
- Lysine metabolism: 7, 7
- Urea cycle: 7, 7
- Galactose metabolism: 7, 19
- Heme synthesis: 5, 5
- Glutamate metabolism: 5, 11
- Beta-alanine metabolism: 4, 2
- Nucleotide salvage pathway: 4, 6
- Cholesterol metabolism: 4, 5
- Vitamin B6 metabolism: 3, 2
- Pentose and glucuronate interconversions: 3, 4
- Butanoate metabolism: 3, 3
- Glutathione metabolism: 3, 6
- Tetrahydrobiopterin metabolism: 3, 2
- Others: 3, 4
- Vitamin B2 metabolism: 3, 3
- Glyoxylate and dicarboxylate metabolism: 3, 4
- Propanoate metabolism: 3, 6
- Tyrosine metabolism: 3, 8
- Unassigned: 3, 3
- Sulfur metabolism: 2, 4
- Nucleotide sugar metabolism: 2, 2
- tRNA Charging: 2, 2
- Nitrogen metabolism: 2, 2
- ROS detoxification: 2, 3
- Aminobenzoate degradation: 1, 2
- Biotin metabolism: 1, 3
- Miscellaneous: 1, 0
- Squalene and cholesterol synthesis: 1, 1
- Naphthalene degradation: 1, 1
- Oxidative phosphorylation: 1, 2
- Plant polysaccharide degradation: 1, 2
- Biosynthesis of siderophore group nonribosomal peptides: 1, 1
- Lipopolysaccharide biosynthesis: 1, 1